octane oxidation in an organism or community that the file does not name
Subsystem of CreolePotato (oquinterol/GEMs-Phureja-Creole), a genome-scale metabolic model of an organism or community that the file does not name. It holds 3 reactions and 16 genes.
The model file names no subsystems; reactions are grouped by the subsystem or pathway that their identifiers have in BiGG, VMH, KEGG or MetaCyc, so a group may be only a fragment of its pathway.

reaction | equation | compartment | EC | gene rule | PMID
rxn09444_d0: fatty-acid--CoA ligase (octanoate), peroxisomal | ATP + CoA + octanoate <-> PPi + AMP + H+ + Octanoyl-CoA | d0 | 6.2.1.3 | g116406.t1 or g117224.t1 or g118368.t1 or g120520.t1 or g121339.t1 or g121341.t1 or g138557.t1 or g158378.t1 or g158379.t1 or AAE15 or LACS9 or g202757.t1 or g204200.t1 or g21156.t1 or LACS7 or LACS2 | -
rxn09444_r0: fatty-acid--CoA ligase (octanoate), peroxisomal | ATP + CoA + octanoate <-> PPi + AMP + H+ + Octanoyl-CoA | r0 | 6.2.1.3 | g116406.t1 or g117224.t1 or g118368.t1 or g120520.t1 or g121339.t1 or g121341.t1 or g138557.t1 or g158378.t1 or g158379.t1 or AAE15 or LACS9 or g202757.t1 or g204200.t1 or g21156.t1 or LACS7 or LACS2 | -
rxn09444_x0: fatty-acid--CoA ligase (octanoate), peroxisomal | ATP + CoA + octanoate <-> PPi + AMP + H+ + Octanoyl-CoA | compartment x0 | 6.2.1.3 | g116406.t1 or g117224.t1 or g118368.t1 or g120520.t1 or g121339.t1 or g121341.t1 or g138557.t1 or g158378.t1 or g158379.t1 or AAE15 or LACS9 or g202757.t1 or g204200.t1 or g21156.t1 or LACS7 or LACS2 | -

Genes: g116406.t1, g117224.t1, g118368.t1, g120520.t1, g121339.t1, g121341.t1, g138557.t1, g158378.t1, g158379.t1, AAE15, LACS9, g202757.t1, g204200.t1, g21156.t1, LACS7, LACS2